BiGGr 562_50524: Pentose Phosphate Pathway
Organism: Escherichia coli (genome 562.50524)
12 reactions and 14 genes.
The model file names no subsystems; reactions are grouped by the subsystem or pathway that their identifiers have in BiGG, VMH, KEGG or MetaCyc, so a group may be only a fragment of its pathway.

1. glucose 6-phosphate dehydrogenase (G6PDH2r), EC 1.1.1.363, 1.1.1.49
   D-glucopyranose 6-phosphate(2-) + NADP(3-) ⇌ 6-O-phosphonato-D-glucono-1,5-lactone(2-) + hydron + NADPH(4-)  (cytosol)
   Genes: DKLNOOIN_00464
   Rhea 15841

2. 6-phosphogluconolactonase (PGL), EC 3.1.1.31
   6-O-phosphonato-D-glucono-1,5-lactone(2-) + H2O → 6-phosphonatooxy-D-gluconate + hydron  (cytosol)
   Genes: DKLNOOIN_01645
   Rhea 12556

3. 6-phosphogluconate dehydratase (EDD), EC 4.2.1.12
   6-phosphonatooxy-D-gluconate → 2-dehydro-3-deoxy-6-phosphonato-D-gluconate(3-) + H2O  (cytosol)
   Genes: DKLNOOIN_00465
   Rhea 17277

4. 2-dehydro-3-deoxy-phosphogluconate aldolase (EDA), EC 4.1.2.14, 4.1.2.55
   2-dehydro-3-deoxy-6-phosphonato-D-gluconate(3-) → glyceraldehyde 3-phosphate(2-) + pyruvate  (cytosol)
   Genes: DKLNOOIN_00466

5. transaldolase (TALA), EC 2.2.1.2
   glyceraldehyde 3-phosphate(2-) + sedoheptulose 7-phosphate(2-) ⇌ D-erythrose 4-phosphate(2-) + beta-D-fructofuranose 6-phosphate(2-)  (cytosol)
   Genes: DKLNOOIN_02396 or DKLNOOIN_04602

6. Sedoheptulose 1,7-bisphosphate D-glyceraldehyde-3-phosphate-lyase (FBA3), EC 4.1.2, 4.1.2.13
   sedoheptulose 1,7-bisphosphate(4-) ⇌ glycerone phosphate(2-) + D-erythrose 4-phosphate(2-)  (cytosol)
   Genes: DKLNOOIN_04173
   Rhea 30167

7. transketolase (TKT2), EC 2.2.1.1
   D-erythrose 4-phosphate(2-) + D-xylulose 5-phosphate(2-) ⇌ beta-D-fructofuranose 6-phosphate(2-) + glyceraldehyde 3-phosphate(2-)  (cytosol)
   Genes: DKLNOOIN_04158 or DKLNOOIN_04601

8. transketolase (TKT1), EC 2.2.1.1
   D-ribofuranose 5-phosphate(2-) + D-xylulose 5-phosphate(2-) ⇌ glyceraldehyde 3-phosphate(2-) + sedoheptulose 7-phosphate(2-)  (cytosol)
   Genes: DKLNOOIN_04158 or DKLNOOIN_04601

9. phosphofructokinase (s7p) (PFK_3), EC 2.7.1, 2.7.1.11
   ATP(4-) + sedoheptulose 7-phosphate(2-) → ADP(3-) + hydron + sedoheptulose 1,7-bisphosphate(4-)  (cytosol)
   Genes: DKLNOOIN_02997
   Rhea 31443

10. phosphogluconate dehydrogenase (GND), EC 1.1.1.351, 1.1.1.44
   6-phosphonatooxy-D-gluconate + NADP(3-) → CO2 + NADPH(4-) + D-ribulose 5-phosphate(2-)  (cytosol)
   Genes: DKLNOOIN_00051
   Rhea 10116

11. ribulose 5-phosphate 3-epimerase (RPE), EC 5.1.3.1
   D-ribulose 5-phosphate(2-) ⇌ D-xylulose 5-phosphate(2-)  (cytosol)
   Genes: DKLNOOIN_03600
   Rhea 13677

12. ribose-5-phosphate isomerase (RPI), EC 5.3.1.6
   D-ribofuranose 5-phosphate(2-) ⇌ D-ribulose 5-phosphate(2-)  (cytosol)
   Genes: DKLNOOIN_04183 or DKLNOOIN_02788